Cardiolipin Biosynthesis CL(14:1(9Z)/14:1(9Z)/15:1(11Z)/25:0) (SMP0009715, PW010573)

Organism: Saccharomyces cerevisiae
Category: Metabolite Pathway / Metabolic

Summary:
The biosynthesis of cardiolipin (CL) begins in the endoplasmic reticulum. Glycerone phosphate interacts with an NADPH resulting in the release of NADP and glycerol 3-phosphate. Glycerol 3-phosphate reacts with glycerol-3-phosphate O-acyltransferase resulting in the release of 1-acyl-sn-glycerol 3-phosphate (lysophosphatidic acid or LysoPA). The resulting compound reacts with an acyl-CoA via lysophosphatidate acyltransferase, resulting in the release of a phosphatidic acid (PA or 1,2-diacyl-sn-glycerol 3-phosphate). Phosphatidic acid is transported to the mitochondrial outer membrane. Once in, it gets transported into the mitochondrial inner membrane. The phosphatidic acid reacts with cytidine triphosphate through a phosphatidate cytidyltransferase resulting in the release of a CDP-diacylglycerol (CDP-DG). The resulting compound reacts with a glycerol 3-phosphate through a CDP-diacylglycerol-glycerol-3-phosphate 3-phosphatidyltransferase resulting in the release of cytidine monophosphate and phosphatidylglycerophosphate (PGP). PGP reacts with phosphatidylglycerophosphatase GEP4 resulting in the release of phosphatidylglycerol (PG). PG reacts with a CDP-DG through a cardiolipin synthase resulting in the release of CL and cytidine monophosphate. Cardiolipin remodelling begins with the removal of an acyl chain to form 1-monolysocardiolipin (1-MLCL) via the lipase Cld1p. This is followed by the enzyme Taz1p transferring an acyl chain from a phospholipid (e.g. phosphatidylcholine) to reform cardiolipin.

Proteins:
Glycerol-3-phosphate O-acyltransferase 2 (GPT2, P36148); Glycerol-3-phosphate O-acyltransferase 1 (SCT1, P32784); acyl-CoA:lyso-phospholipid acyltransferase (ALE1, Q08548); Probable 1-acyl-sn-glycerol-3-phosphate acyltransferase (SLC1, P33333); Lipase 4 (TGL4, P36165); Lysophosphatidic acid:oleoyl-CoA acyltransferase 1 (LOA1, Q06508); Lipase 5 (TGL5, Q12043); CDP-diacylglycerol--glycerol-3-phosphate 3-phosphatidyltransferase (PGS1, P25578); Phosphatidate cytidylyltransferase, mitochondrial (TAM41, P53230); Phosphatidylglycerophosphatase GEP4, mitochondrial (GEP4, P38812); Protein UPS1, mitochondrial (UPS1, Q05776); Mitochondrial distribution and morphology protein 34 (MDM34, P53083); Phosphatidate cytidylyltransferase (CDS1, P38221); Mitochondrial distribution and morphology protein 35 (MDM35, O60200); Maintenance of mitochondrial morphology protein 1 (MMM1, P41800); Mitochondrial distribution and morphology protein 10 (MDM10, P18409); Mitochondrial distribution and morphology protein 12 (MDM12, Q92328); Cardiolipin synthase (CMP-forming) (CRD1, Q07560); lipase Cldp1 (CENPK1137D_3078, N1P9W4); transacylase Taz1p (CENPK1137D_1833, N1NWI7)

Metabolites:
(2E)-Hexadecenoyl-CoA; 1-MLCL(0:0/16:0/16:0/16:0); 1-palmitoylglycerol 3-phosphate; 2-MLCL(16:0/16:0/16:0/0:0); CDP-DG(14:1(9Z)/14:1(9Z)); CDP-DG(15:1(11Z)/25:0); CL(14:1(9Z)/14:1(9Z)/15:1(11Z)/25:0); Coenzyme A; Cytidine monophosphate; Cytidine triphosphate; Glycerol 3-phosphate; Glycerone phosphate; Hydrogen Ion; NADP; NADPH; PA(14:1(9Z)/14:1(9Z)); PG(16:0/16:0); PGP(16:0/16:0); Palmityl-CoA; Phosphate; Pyrophosphate; Water

Reactions:
1. Hydrogen Ion + Glycerone phosphate + NADPH => NADP + Glycerol 3-phosphate
2. (2E)-Hexadecenoyl-CoA + Glycerol 3-phosphate => Coenzyme A + 1-palmitoylglycerol 3-phosphate; enzyme: Glycerol-3-phosphate O-acyltransferase (GPT2, SCT1)
3. Palmityl-CoA + 1-palmitoylglycerol 3-phosphate => Coenzyme A + PA(14:1(9Z)/14:1(9Z)); enzyme: oleoyl-CoA: lysophosphatidate acyltransferase (LOA1, ALE1, TGL4, SLC1, TGL5)
4. Transport: PA(14:1(9Z)/14:1(9Z)) [Mitochondrial Outer Membrane] => PA(14:1(9Z)/14:1(9Z)) [Inner Membrane]; transporter: Ups1/Mdm35p heterodimer (UPS1, MDM35)
5. Transport: PA(14:1(9Z)/14:1(9Z)) [Endoplasmic Reticulum] => PA(14:1(9Z)/14:1(9Z)) [Mitochondrial Outer Membrane]; transporter: ERMES COMPLEX (MMM1, MDM12, MDM10, MDM34)
6. Cytidine triphosphate + Hydrogen Ion + PA(14:1(9Z)/14:1(9Z)) => CDP-DG(14:1(9Z)/14:1(9Z)) + Pyrophosphate; enzyme: Phosphatidate cytidylyltransferase (CDS1, TAM41); EC 2.7.7.41
7. CDP-DG(14:1(9Z)/14:1(9Z)) + Glycerol 3-phosphate => Cytidine monophosphate + PGP(16:0/16:0) + Hydrogen Ion; enzyme: CDP-diacylglycerol--glycerol-3-phosphate 3-phosphatidyltransferase (PGS1); EC 2.7.8.5
8. Water + PGP(16:0/16:0) => PG(16:0/16:0) + Phosphate; enzyme: Phosphatidylglycerophosphatase GEP4, mitochondrial (GEP4); EC 3.1.3.27
9. PG(16:0/16:0) + CDP-DG(15:1(11Z)/25:0) => Cytidine monophosphate + CL(14:1(9Z)/14:1(9Z)/15:1(11Z)/25:0) + Hydrogen Ion; enzyme: Cardiolipin synthase (CMP-forming) (CRD1); EC 2.7.8.41
10. CL(14:1(9Z)/14:1(9Z)/15:1(11Z)/25:0) => CL(14:1(9Z)/14:1(9Z)/15:1(11Z)/25:0) (the change is not specified)
11. CL(14:1(9Z)/14:1(9Z)/15:1(11Z)/25:0) => 1-MLCL(0:0/16:0/16:0/16:0); enzyme: lipase Cldp1 (CENPK1137D_3078)
12. 1-MLCL(0:0/16:0/16:0/16:0) => 2-MLCL(16:0/16:0/16:0/0:0)
13. 2-MLCL(16:0/16:0/16:0/0:0) => 2-MLCL(16:0/16:0/16:0/0:0) (the change is not specified)
14. 2-MLCL(16:0/16:0/16:0/0:0) => CL(14:1(9Z)/14:1(9Z)/15:1(11Z)/25:0); enzyme: transacylase Taz1p (CENPK1137D_1833)

References:
PMID 8196651, PMID 7961476, PMID 15210723, PMID 7476212, PMID 8789261, PMID 9169874, PMID 11544256, PMID 8196765, PMID 24374639, PMID 7608137, PMID 1332308, PMID 8972579, PMID 8203164